One subsystem of R_gnavus (DriesClose/Validation-PaRMMoSaHN), a genome-scale metabolic model of an organism or community that the file does not name: 7 reactions.

1. Acetamide amidohydrolase, EC 3.5.1.4
   H2O + Acetamide => NH3 + Acetate  (cytosol)

2. 2-phenylacetamide amidohydrolase, EC 3.5.1.4
   H2O + H+ + 2-Phenylacetamide => NH3 + PACT  (cytosol)

3. Indole-3-acetamide amidohydrolase, EC 3.5.1.4
   H2O + Indole-3-acetamide => NH3 + Indoleacetate  (cytosol)

4. 4-Guanidinobutanamide amidohydrolase, EC 3.5.1.4
   H2O + 4-Guanidinobutanamide => NH3 + 4-Guanidinobutanoate  (cytosol)

5. AMID5, EC 3.5.1.4
   H2O + Acrylamide => NH3 + Acrylate  (cytosol)

6. Acylamide aminohydrolase, EC 3.5.1.4
   H2O + Benzamide => NH3 + Benzoate  (cytosol)

7. Monocarboxylic acid amide amidohydrolase, EC 3.5.1.4
   H2O + Monocarboxylic acid amide => NH3 + Carboxylic acid  (cytosol)

Subsystem: indole-3-acetate biosynthesis IV (bacteria)